AGORA2 Actinobacillus pleuropneumoniae serovar 10 str D13039: Cell wall biosynthesis
Organism: Actinobacillus pleuropneumoniae serovar 10 str D13039
38 reactions and 33 genes.

reaction | equation | compartment | EC | gene rule | PMID
CDPEAS: R07384 | CMP + 2 H+ + Plasmenylethanolamine <-> 1-Alkenyl-2-acylglycerol + CDP-ethanolamine(1-) | cytosol | - | APPSER10_RS00210 or WP_005606682.1 | -
ETHAAL: Ethanolamine ammonia-lyase | Ethanolamine -> Acetaldehyde + Ammonium | cytosol | 4.3.1.7 | APPSER10_RS04270 or WP_043995095.1 | -
ETHAP: Ethanolamine phosphorylase | Ethanolamine + phosphate -> (2-Aminoethyl)phosphonate + Hydrogen peroxide | cytosol | 4.99.1.- | APPSER10_RS09615 | -
G1PACT: glucosamine-1-phosphate N-acetyltransferase | Acetyl-CoA + D-Glucosamine 1-phosphate -> N-Acetyl-D-glucosamine 1-phosphate + CoA + H+ | cytosol | 2.3.1.157 | 754259.3.622_5_4.peg | -
GLNSP1: glutamine synthetase (uaaAgld) | ATP + Ammonium + Undecaprenyl-diphospho-N-acetylmuramoyl-(N-acetylglucosamine)-L-alanyl-D-glutamyl-L-lysyl-D-alanyl-D-alanine -> ADP + H+ + phosphate + Undecaprenyl-diphospho-N-acetylmuramoyl-(N-acetylglucosamine)-L-alanyl-D-glutaminyl-L-lysyl-D-alanyl-D-alanine | cytosol | 6.3.1.2 | APPSER10_RS10075 | -
HDG3PACT: Hexadecanoyl(palmitoyl)-glycerol-3-phosphate O-acyltransferase | Glycerol 3-phosphate + fa6coa,Iso-C16:0 CoA Isohexadecanoyl-CoA <-> 1-hexadecanoyl-sn-glycerol 3-phosphate + CoA | cytosol | - | (APPSER10_RS05635 or WP_005608576.1) or (APPSER10_RS06900 and APPSER10_RS07140) | -
PGAMT: phosphoglucosamine mutase | D-Glucosamine 1-phosphate <-> D-Glucosamine 6-phosphate | cytosol | 5.4.2.10 | 754259.3.1522_3.peg or 754259.3.625_3.peg | -
SGAT: Stearoyl-glycerol-3-phosphate O-acyltransferase | Glycerol 3-phosphate + Stearoyl-CoA (n-C18:0CoA) -> 1-octadecanoyl-sn-glycerol 3-phosphate + CoA | cytosol | - | (WP_005608576.1 or APPSER10_RS05635) or (APPSER10_RS06900 and APPSER10_RS07140) | -
TDG3PACT: Tetradecanoyl-CoA(myristoyl)-glycerol-3-phosphate O-acyltransferase | Glycerol 3-phosphate + Tetradecanoyl-CoA (n-C14:0CoA) <-> 1-tetradecanoyl-sn-glycerol 3-phosphate + CoA | cytosol | - | (APPSER10_RS05635 or WP_005608576.1) or (APPSER10_RS07140 and APPSER10_RS06900) | -
TDPAGTA: dTDP-4-amino-4,6-dideoxy-D-glucose transaminase | dTDP-4-dehydro-6-deoxy-alpha-D-glucose(2-) + L-glutamate -> 2-Oxoglutarate + dTDP-4-amino-4,6-dideoxy-D-galactose | cytosol | 2.6.1.59 | APPSER10_RS07965 | -
TDPADGAT: dTDP-4-amino-4,6-dideoxy-D-glucose acetyltransferase | Acetyl-CoA + dTDP-4-amino-4,6-dideoxy-D-galactose -> CoA + dTDP-4-acetamido-4,6-dideoxy-D-galactose + H+ | cytosol | 2.3.1.210 | APPSER10_RS07970 | -
TDPDRE: DTDP-4-Dehydrorhamnose 3, 5-Epimerase | dTDP-4-dehydro-6-deoxy-alpha-D-glucose(2-) -> dTDP-4-dehydro-6-deoxy-L-mannose(2-) | cytosol | 5.1.3.13 | - | -
TECA5S140: myristoyl-lipoteichoic acid synthesis (n=24), linked, N-acetylglucosamine substituted | Myristoyllipoteichoic acid (n=24), linked, unsubstituted + 24 UDP-N-acetyl-alpha-D-glucosamine(2-) <-> 24 H+ + Myristoyllipoteichoic acid (n=24), linked, N-acetyl-D-glucosamine + 24 UDP | cytosol | 2.7.8.- | APPSER10_RS07990 | -
TECA5S160: palmitoyl-lipoteichoic acid synthesis (n=24), linked, N-acetylglucosamine substituted | Palmitoyllipoteichoic acid (n=24), linked, unsubstituted + 24 UDP-N-acetyl-alpha-D-glucosamine(2-) <-> 24 H+ + Palmitoyllipoteichoic acid (n=24), linked, N-acetyl-D-glucosamine + 24 UDP | cytosol | 2.7.8.- | APPSER10_RS07990 | -
TECA5S180: stearoyl-lipoteichoic acid synthesis (n=24), linked, N-acetylglucosamine substituted | Stearoyllipoteichoic acid (n=24), linked, unsubstituted + 24 UDP-N-acetyl-alpha-D-glucosamine(2-) <-> 24 H+ + Stearoyllipoteichoic acid (n=24), linked, N-acetyl-D-glucosamine + 24 UDP | cytosol | 2.7.8.- | APPSER10_RS07990 | -
TECA5SAI15: anteisopentadecanoyl-lipoteichoic acid synthesis (n=24), linked, N-acetylglucosamine substituted | Anteisopentadecanoyllipoteichoic acid (n=24), linked, unsubstituted + 24 UDP-N-acetyl-alpha-D-glucosamine(2-) <-> Anteisopentadecanoyllipoteichoic acid (n=24), linked, N-acetyl-D-glucosamine + 24 H+ + 24 UDP | cytosol | 2.7.8.- | APPSER10_RS07990 | -
TECA5SAI17: anteisoheptadecanoyl-lipoteichoic acid synthesis (n=24), linked, N-acetylglucosamine substituted | Anteisoheptadecanoyllipoteichoic acid (n=24), linked, unsubstituted + 24 UDP-N-acetyl-alpha-D-glucosamine(2-) <-> Anteisoheptadecanoyllipoteichoic acid (n=24), linked, N-acetyl-D-glucosamine + 24 H+ + 24 UDP | cytosol | 2.7.8.- | APPSER10_RS07990 | -
TECA5SI14: isotetradecanoyl-lipoteichoic acid synthesis (n=24), linked, N-acetylglucosamine substituted | Isotetradecanoyllipoteichoic acid (n=24), linked, unsubstituted + 24 UDP-N-acetyl-alpha-D-glucosamine(2-) <-> 24 H+ + Isotetradecanoyllipoteichoic acid (n=24), linked, N-acetyl-D-glucosamine + 24 UDP | cytosol | 2.7.8.- | APPSER10_RS07990 | -
TECA5SI15: isopentadecanoyl-lipoteichoic acid synthesis (n=24), linked, N-acetylglucosamine substituted | Isopentadecanoyllipoteichoic acid (n=24), linked, unsubstituted + 24 UDP-N-acetyl-alpha-D-glucosamine(2-) <-> 24 H+ + Isopentadecanoyllipoteichoic acid (n=24), linked, N-acetyl-D-glucosamine + 24 UDP | cytosol | 2.7.8.- | APPSER10_RS07990 | -
TECA5SI16: isohexadecanoyl-lipoteichoic acid synthesis (n=24), linked, N-acetylglucosamine substituted | Isohexadecanoyllipoteichoic acid (n=24), linked, unsubstituted + 24 UDP-N-acetyl-alpha-D-glucosamine(2-) <-> 24 H+ + Isohexadecanoyllipoteichoic acid (n=24), linked, N-acetyl-D-glucosamine + 24 UDP | cytosol | 2.7.8.- | APPSER10_RS07990 | -
TECA5SI17: isoheptadecanoyl-lipoteichoic acid synthesis (n=24), linked, N-acetylglucosamine substituted | Isoheptadecanoyllipoteichoic acid (n=24), linked, unsubstituted + 24 UDP-N-acetyl-alpha-D-glucosamine(2-) <-> 24 H+ + Isoheptadecanoyllipoteichoic acid (n=24), linked, N-acetyl-D-glucosamine + 24 UDP | cytosol | 2.7.8.- | APPSER10_RS07990 | -
UAPGR: UDP-N-acetylenolpyruvoylglucosamine reductase | H+ + NADPH + UDP-N-acetyl-3-O-(1-carboxyvinyl)-D-glucosamine -> NADP+ + UDP-N-acetylmuramate | cytosol | 1.1.1.158 | WP_043995171.1 or APPSER10_RS09650 | -
UAMAS: UDP-N-acetylmuramoyl-L-alanine synthetase | L-alanine + ATP + UDP-N-acetylmuramate -> ADP + H+ + phosphate + UDP-N-acetylmuramoyl-L-alanine | cytosol | 6.3.2.8 | APPSER10_RS00230 or (WP_005612292.1 or bioD [WP_005596872.1]) | -
UAMAGS: UDP-N-acetylmuramoyl-L-alanyl-D-glutamate synthetase | ATP + D-Glutamate + UDP-N-acetylmuramoyl-L-alanine -> ADP + H+ + phosphate + UDP-N-acetylmuramoyl-L-alanyl-D-glutamate | cytosol | 6.3.2.9 | APPSER10_RS00215 or WP_005606684.1 | -
AMAGLL: UDP-N-acetylmuramoyl-L-alanyl-D-glutamate:L-lysine ligase | ATP + L-lysine + UDP-N-acetylmuramoyl-L-alanyl-D-glutamate <-> ADP + H+ + phosphate + UDP-N-acetylmuramoyl-L-alanyl-alpha-D-glutamyl-L-lysine | cytosol | - | DRF63_RS00575 [WP_005595783.1] or APPSER10_RS00680 | -
UAAGDS: UDP-N-acetylmuramoyl-L-alanyl-D-glutamyl-meso-2,6-diaminopimelate synthetase | meso-2,6-Diaminoheptanedioate + ATP + UDP-N-acetylmuramoyl-L-alanyl-D-glutamate -> ADP + H+ + phosphate + UDP-N-acetylmuramoyl-L-alanyl-D-gamma-glutamyl-meso-2,6-diaminopimelate | cytosol | 6.3.2.13 | APPSER10_RS00200 | -
UGMDDS: UDP-N-acetylmuramoyl-L-alanyl-D-glutamyl-meso-2,6-diaminopimeloyl-D-alanyl-D-alanine synthetase | D-Alanyl-D-alanine + ATP + UDP-N-acetylmuramoyl-L-alanyl-D-gamma-glutamyl-meso-2,6-diaminopimelate -> ADP + H+ + phosphate + UDP-N-acetylmuramoyl-L-alanyl-D-glutamyl-meso-2,6-diaminopimeloyl-D-alanyl-D-alanine | cytosol | 6.3.2.15 | - | -
PAPPT3: phospho-N-acetylmuramoyl-pentapeptide-transferase (meso-2,6-diaminopimelate) | Undecaprenyl phosphate + UDP-N-acetylmuramoyl-L-alanyl-D-glutamyl-meso-2,6-diaminopimeloyl-D-alanyl-D-alanine -> Undecaprenyl-diphospho-N-acetylmuramoyl-L-alanyl-D-glutamyl-meso-2,6-diaminopimeloyl-D-alanyl-D-alanine + UMP | cytosol | 2.7.8.13 | WP_005606682.1 or APPSER10_RS00210 | -
UAGPT3: UDP-N-acetylglucosamine-N-acetylmuramyl-(pentapeptide)pyrophosphoryl-undecaprenol N-acetylglucosamine transferase | UDP-N-acetyl-alpha-D-glucosamine(2-) + Undecaprenyl-diphospho-N-acetylmuramoyl-L-alanyl-D-glutamyl-meso-2,6-diaminopimeloyl-D-alanyl-D-alanine -> H+ + Undecaprenyl-diphospho-N-acetylmuramoyl-(N-acetylglucosamine)-L-ala-D-glu-meso-2,6-diaminopimeloyl-D-ala-D-ala + UDP | cytosol | 2.4.1.227 | WP_043995033.1 or APPSER10_RS00225 | -
GLNSP3: glutamine synthetase (uaagmda) | ATP + Ammonium + Undecaprenyl-diphospho-N-acetylmuramoyl-(N-acetylglucosamine)-L-ala-D-glu-meso-2,6-diaminopimeloyl-D-ala-D-ala -> ADP + H+ + phosphate + Undecaprenyl-diphospho-N-acetylmuramoyl-(N-acetylglucosamine)-L-alanyl-D-glutaminyl-meso-2,6-diaminopimeloyl-D-alanyl-D-alanine | cytosol | 6.3.1.2 | APPSER10_RS10075 | -
PEPGLY: Peptidoglycan subunit synthesis | Peptidoglycan polymer (n-1 subunits) + H+ + Undecaprenyl-diphospho-N-acetylmuramoyl-(N-acetylglucosamine)-L-ala-D-glu-meso-2,6-diaminopimeloyl-D-ala-D-ala -> Peptidoglycan polymer (n subunits) + CO2 + Undecaprenyl diphosphate | cytosol | - | APPSER10_RS01110 or APPSER10_RS09475 | -
UDCPDP: undecaprenyl-diphosphatase | H2O + Undecaprenyl diphosphate -> H+ + phosphate + Undecaprenyl phosphate | cytosol | 3.6.1.27 | - | -
ACGAMT: UDP-N-acetylglucosamine:undecaprenylphosphate N-acetylglucosamine -1-phosphate transferase | UDP-N-acetyl-alpha-D-glucosamine(2-) + Undecaprenyl phosphate -> UMP + Undecaprenyl diphospho N-acetyl-glucosamine | cytosol | 2.7.8.33 | APPSER10_RS07990 | -
PAPPT2: phospho-N-acetylmuramoyl-pentapeptide-transferase (gamma-glutamate) | UDP-N-acetylmuramoyl-L-alanyl-gamma-D-glutamyl-L-lysyl-D-alanyl-D-alanine + Undecaprenyl phosphate -> Undecaprenyl-diphospho-N-acetylmuramoyl-L-alanyl-gamma-D-glutamyl-L-lysyl-D-alanyl-D-alanine + UMP | cytosol | 2.7.8.13 | APPSER10_RS00210 or WP_005606682.1 | -
UAGPT2: UDP-N-acetylglucosamine-N-acetylmuramyl-(pentapeptide)pyrophosphoryl-undecaprenol N-acetylglucosamine transferase | Undecaprenyl-diphospho-N-acetylmuramoyl-L-alanyl-gamma-D-glutamyl-L-lysyl-D-alanyl-D-alanine + UDP-N-acetyl-alpha-D-glucosamine(2-) -> H+ + Undecaprenyl-diphospho-N-acetylmuramoyl-(N-acetylglucosamine)-L-alanyl-gamma-D-glutamyl-L-lysyl-D-alanyl-D-alanine + UDP | cytosol | 2.4.1.227 | APPSER10_RS00225 or WP_043995033.1 | -
GLNSP2: glutamine synthetase (uaaGgla) | ATP + Ammonium + Undecaprenyl-diphospho-N-acetylmuramoyl-(N-acetylglucosamine)-L-alanyl-gamma-D-glutamyl-L-lysyl-D-alanyl-D-alanine -> ADP + H+ + phosphate + Undecaprenyl-diphospho-N-acetylmuramoyl-(N-acetylglucosamine)-L-alanyl-D-isoglutaminyl-L-lysyl-D-alanyl-D-alanine | cytosol | 6.3.1.2 | APPSER10_RS10075 | -
UDCPDPS: Undecaprenyl diphosphate synthase | Farnesyl diphosphate + 8 Isopentenyl diphosphate -> 8 Diphosphate + Undecaprenyl diphosphate | cytosol | 2.5.1.31 | APPSER10_RS02270 | -
URFGTT | 2-Octaprenyl-6-methoxy-1,4-benzoquinone + S-Adenosyl-L-methionine -> 2-Octaprenyl-3-methyl-6-methoxy-1,4-benzoquinone + S-Adenosyl-L-homocysteine + H+ | cytosol | 2.1.1.- | 754259.3.2079_13.peg or 754259.3.794_13.peg | -